Lysine biosynthesis in Brevundimonas bacteroides DSM 4726
Subsystem of EMBL GEMs Brevundimonas bacteroides DSM 4726, a genome-scale metabolic model of Brevundimonas bacteroides DSM 4726. It holds 3 reactions and 2 genes.
The model file names no subsystems; reactions are grouped by the subsystem or pathway that their identifiers have in BiGG, VMH, KEGG or MetaCyc, so a group may be only a fragment of its pathway.

reaction | equation | compartment | EC | gene rule | PMID
THPAT: L-2,3,4,5-tetrahydrodipicolinate N2-acetyltransferase | Acetyl-CoA + H2O + 2,3,4,5-Tetrahydrodipicolinate => CoA + N-Acetyl-L-2-amino-6-oxopimelate | cytosol | 2.3.1.89 | WP_029415030.1 | -
ADAPAT: E N-acetyl-L,L-diaminopimelate aminotransferase | L-Glutamate + N-Acetyl-L-2-amino-6-oxopimelate <=> 2-Oxoglutarate + N6-Acetyl-LL-2,6-diaminoheptanedioate | cytosol | 2.6.1.- | WP_029417210.1 | -
DAPDA: N-acetyl-L,L-diaminopimelate deacetylase | H2O + N6-Acetyl-LL-2,6-diaminoheptanedioate <=> LL-2,6-Diaminoheptanedioate + Acetate | cytosol | 3.5.1.47 | - | -